One subsystem of Model Exported from COBRA Toolbox (emilpaulitz/PCM), a genome-scale metabolic model of an organism or community that the file does not name: 539 reactions and 60 genes (part 13 of 20).

reaction | equation | compartment | EC | gene rule | PMID
photosystem II | 2 H2O, water [chloroplast] + 4 H+, proton [chloroplast] + 4 Photon [chloroplast] + 2 Plastoquinone-9 [chloroplast] + 0.00585607 prot_G00237 [chloroplast] + 0.0043989 prot_G00266 [chloroplast] + 0.00847227 prot_G00352 [chloroplast] + 0.00840804 prot_G00479 [chloroplast] + 0.00411388 prot_G00580 [chloroplast] + 0.00354605 prot_G00643 [chloroplast] + 0.00334461 prot_G00708 [chloroplast] + 0.0106049 prot_G00787 [chloroplast] + 0.00747528 prot_G00957 [chloroplast] + 0.0254697 prot_G01577 [chloroplast] + 0.0033811 prot_G01591 [chloroplast] + 0.011988 prot_G01631 [chloroplast] + 0.00878283 prot_G01652 [chloroplast] + 0.0118793 prot_G01658 [chloroplast] + 0.00342562 prot_P56779 [chloroplast] + 0.00150243 prot_P56781 [chloroplast] + 0.0025454 prot_P56782 [chloroplast] + 0.00239724 prot_P56790 [chloroplast] + 0.00163125 prot_P60129 [chloroplast] + 0.00139477 prot_P61839 [chloroplast] + 0.00161446 prot_P62095 [chloroplast] + 0.00152104 prot_P62100 [chloroplast] + 0.00138054 prot_P62109 [chloroplast] + 0.00172321 prot_P62113 [chloroplast] → O2, oxygen [chloroplast] + 4 H+, proton [thylakoidLumen] + 2 Plastoquinol-9 [chloroplast] | several | 1.10.3.9 | ATTul_0_CG10040 and ATTul_0_CG10090 and ATTul_0_CG10180 and ATTul_0_CG10500 and ATTul_0_CG10600 and ATTul_0_1G42870 and ATTul_0_1G60580 and ATTul_0_1G71310 and ATTul_0_2G14110 and ATTul_0_2G29660 and ATTul_0_2G29840 and ATTul_0_3G30210 and ATTul_0_3G45920 and ATTul_0_4G15100 and AtCg00070 and AtCg00080 and AtCg00220 and AtCg00300 and AtCg00550 and AtCg00560 and AtCg00570 and AtCg00580 and AtCg00690 and AtCg00700 | -
photosystem II | 2 H2O, water [chloroplast] + 4 H+, proton [chloroplast] + 4 Photon [chloroplast] + 2 Plastoquinone-9 [chloroplast] + 0.00585607 prot_G00237 [chloroplast] + 0.0043989 prot_G00266 [chloroplast] + 0.00847227 prot_G00352 [chloroplast] + 0.00840804 prot_G00479 [chloroplast] + 0.00411388 prot_G00580 [chloroplast] + 0.00354605 prot_G00643 [chloroplast] + 0.00334461 prot_G00708 [chloroplast] + 0.0106049 prot_G00787 [chloroplast] + 0.00747528 prot_G00957 [chloroplast] + 0.011988 prot_G01631 [chloroplast] + 0.0033811 prot_G01646 [chloroplast] + 0.0115804 prot_G01647 [chloroplast] + 0.00878283 prot_G01652 [chloroplast] + 0.0118793 prot_G01658 [chloroplast] + 0.00342562 prot_P56779 [chloroplast] + 0.00150243 prot_P56781 [chloroplast] + 0.0025454 prot_P56782 [chloroplast] + 0.00239724 prot_P56790 [chloroplast] + 0.00163125 prot_P60129 [chloroplast] + 0.00139477 prot_P61839 [chloroplast] + 0.00161446 prot_P62095 [chloroplast] + 0.00152104 prot_P62100 [chloroplast] + 0.00138054 prot_P62109 [chloroplast] + 0.00172321 prot_P62113 [chloroplast] → O2, oxygen [chloroplast] + 4 H+, proton [thylakoidLumen] + 2 Plastoquinol-9 [chloroplast] | several | 1.10.3.9 | ATTul_0_CG10040 and ATTul_0_CG10090 and ATTul_0_CG10100 and ATTul_0_CG10500 and ATTul_0_CG10670 and ATTul_0_1G42870 and ATTul_0_1G60580 and ATTul_0_1G71310 and ATTul_0_2G14110 and ATTul_0_2G29660 and ATTul_0_2G29840 and ATTul_0_3G30210 and ATTul_0_3G45920 and ATTul_0_4G15100 and AtCg00070 and AtCg00080 and AtCg00220 and AtCg00300 and AtCg00550 and AtCg00560 and AtCg00570 and AtCg00580 and AtCg00690 and AtCg00700 | -
photosystem II | 2 H2O, water [chloroplast] + 4 H+, proton [chloroplast] + 4 Photon [chloroplast] + 2 Plastoquinone-9 [chloroplast] + 0.00585607 prot_G00237 [chloroplast] + 0.0043989 prot_G00266 [chloroplast] + 0.00847227 prot_G00352 [chloroplast] + 0.00840804 prot_G00479 [chloroplast] + 0.00411388 prot_G00580 [chloroplast] + 0.00354605 prot_G00643 [chloroplast] + 0.00334461 prot_G00708 [chloroplast] + 0.0106049 prot_G00787 [chloroplast] + 0.00747528 prot_G00957 [chloroplast] + 0.0033811 prot_G01591 [chloroplast] + 0.011988 prot_G01631 [chloroplast] + 0.0115804 prot_G01647 [chloroplast] + 0.00878283 prot_G01652 [chloroplast] + 0.0118793 prot_G01658 [chloroplast] + 0.00342562 prot_P56779 [chloroplast] + 0.00150243 prot_P56781 [chloroplast] + 0.0025454 prot_P56782 [chloroplast] + 0.00239724 prot_P56790 [chloroplast] + 0.00163125 prot_P60129 [chloroplast] + 0.00139477 prot_P61839 [chloroplast] + 0.00161446 prot_P62095 [chloroplast] + 0.00152104 prot_P62100 [chloroplast] + 0.00138054 prot_P62109 [chloroplast] + 0.00172321 prot_P62113 [chloroplast] → O2, oxygen [chloroplast] + 4 H+, proton [thylakoidLumen] + 2 Plastoquinol-9 [chloroplast] | several | 1.10.3.9 | ATTul_0_CG10040 and ATTul_0_CG10090 and ATTul_0_CG10100 and ATTul_0_CG10500 and ATTul_0_CG10600 and ATTul_0_1G42870 and ATTul_0_1G60580 and ATTul_0_1G71310 and ATTul_0_2G14110 and ATTul_0_2G29660 and ATTul_0_2G29840 and ATTul_0_3G30210 and ATTul_0_3G45920 and ATTul_0_4G15100 and AtCg00070 and AtCg00080 and AtCg00220 and AtCg00300 and AtCg00550 and AtCg00560 and AtCg00570 and AtCg00580 and AtCg00690 and AtCg00700 | -
photosystem II | 2 H2O, water [chloroplast] + 4 H+, proton [chloroplast] + 4 Photon [chloroplast] + 2 Plastoquinone-9 [chloroplast] + 0.00585607 prot_G00237 [chloroplast] + 0.0043989 prot_G00266 [chloroplast] + 0.00847227 prot_G00352 [chloroplast] + 0.00851752 prot_G00360 [chloroplast] + 0.00411388 prot_G00580 [chloroplast] + 0.00354605 prot_G00643 [chloroplast] + 0.00334461 prot_G00708 [chloroplast] + 0.0106049 prot_G00787 [chloroplast] + 0.00721216 prot_G01189 [chloroplast] + 0.0118793 prot_G01579 [chloroplast] + 0.0254697 prot_G01604 [chloroplast] + 0.011988 prot_G01631 [chloroplast] + 0.0033811 prot_G01646 [chloroplast] + 0.0170967 prot_G01665 [chloroplast] + 0.00342562 prot_P56779 [chloroplast] + 0.00150243 prot_P56781 [chloroplast] + 0.0025454 prot_P56782 [chloroplast] + 0.00239724 prot_P56790 [chloroplast] + 0.00163125 prot_P60129 [chloroplast] + 0.00139477 prot_P61839 [chloroplast] + 0.00161446 prot_P62095 [chloroplast] + 0.00152104 prot_P62100 [chloroplast] + 0.00138054 prot_P62109 [chloroplast] + 0.00172321 prot_P62113 [chloroplast] → O2, oxygen [chloroplast] + 4 H+, proton [thylakoidLumen] + 2 Plastoquinol-9 [chloroplast] | several | 1.10.3.9 | ATTul_0_CG10090 and ATTul_0_CG10360 and ATTul_0_CG10660 and ATTul_0_CG10670 and ATTul_0_CG10850 and ATTul_0_1G15560 and ATTul_0_1G42870 and ATTul_0_1G60580 and ATTul_0_1G71310 and ATTul_0_2G14110 and ATTul_0_2G29660 and ATTul_0_3G30210 and ATTul_0_3G45920 and ATTul_0_4G28750 and AtCg00070 and AtCg00080 and AtCg00220 and AtCg00300 and AtCg00550 and AtCg00560 and AtCg00570 and AtCg00580 and AtCg00690 and AtCg00700 | -
photosystem II | 2 H2O, water [chloroplast] + 4 H+, proton [chloroplast] + 4 Photon [chloroplast] + 2 Plastoquinone-9 [chloroplast] + 0.00585607 prot_G00237 [chloroplast] + 0.0043989 prot_G00266 [chloroplast] + 0.00847227 prot_G00352 [chloroplast] + 0.00851752 prot_G00360 [chloroplast] + 0.00411388 prot_G00580 [chloroplast] + 0.00354605 prot_G00643 [chloroplast] + 0.00334461 prot_G00708 [chloroplast] + 0.0106049 prot_G00787 [chloroplast] + 0.00721216 prot_G01189 [chloroplast] + 0.0118793 prot_G01579 [chloroplast] + 0.0033811 prot_G01591 [chloroplast] + 0.0254697 prot_G01604 [chloroplast] + 0.011988 prot_G01631 [chloroplast] + 0.0170967 prot_G01665 [chloroplast] + 0.00342562 prot_P56779 [chloroplast] + 0.00150243 prot_P56781 [chloroplast] + 0.0025454 prot_P56782 [chloroplast] + 0.00239724 prot_P56790 [chloroplast] + 0.00163125 prot_P60129 [chloroplast] + 0.00139477 prot_P61839 [chloroplast] + 0.00161446 prot_P62095 [chloroplast] + 0.00152104 prot_P62100 [chloroplast] + 0.00138054 prot_P62109 [chloroplast] + 0.00172321 prot_P62113 [chloroplast] → O2, oxygen [chloroplast] + 4 H+, proton [thylakoidLumen] + 2 Plastoquinol-9 [chloroplast] | several | 1.10.3.9 | ATTul_0_CG10090 and ATTul_0_CG10360 and ATTul_0_CG10600 and ATTul_0_CG10660 and ATTul_0_CG10850 and ATTul_0_1G15560 and ATTul_0_1G42870 and ATTul_0_1G60580 and ATTul_0_1G71310 and ATTul_0_2G14110 and ATTul_0_2G29660 and ATTul_0_3G30210 and ATTul_0_3G45920 and ATTul_0_4G28750 and AtCg00070 and AtCg00080 and AtCg00220 and AtCg00300 and AtCg00550 and AtCg00560 and AtCg00570 and AtCg00580 and AtCg00690 and AtCg00700 | -
photosystem II | 2 H2O, water [chloroplast] + 4 H+, proton [chloroplast] + 4 Photon [chloroplast] + 2 Plastoquinone-9 [chloroplast] + 0.00585607 prot_G00237 [chloroplast] + 0.0043989 prot_G00266 [chloroplast] + 0.00847227 prot_G00352 [chloroplast] + 0.00840804 prot_G00479 [chloroplast] + 0.00411388 prot_G00580 [chloroplast] + 0.00354605 prot_G00643 [chloroplast] + 0.00334461 prot_G00708 [chloroplast] + 0.00721216 prot_G01189 [chloroplast] + 0.0106338 prot_G01275 [chloroplast] + 0.0254697 prot_G01604 [chloroplast] + 0.011988 prot_G01631 [chloroplast] + 0.0033811 prot_G01646 [chloroplast] + 0.00878283 prot_G01652 [chloroplast] + 0.0118793 prot_G01658 [chloroplast] + 0.00342562 prot_P56779 [chloroplast] + 0.00150243 prot_P56781 [chloroplast] + 0.0025454 prot_P56782 [chloroplast] + 0.00239724 prot_P56790 [chloroplast] + 0.00163125 prot_P60129 [chloroplast] + 0.00139477 prot_P61839 [chloroplast] + 0.00161446 prot_P62095 [chloroplast] + 0.00152104 prot_P62100 [chloroplast] + 0.00138054 prot_P62109 [chloroplast] + 0.00172321 prot_P62113 [chloroplast] → O2, oxygen [chloroplast] + 4 H+, proton [thylakoidLumen] + 2 Plastoquinol-9 [chloroplast] | several | 1.10.3.9 | ATTul_0_CG10040 and ATTul_0_CG10090 and ATTul_0_CG10360 and ATTul_0_CG10500 and ATTul_0_CG10670 and ATTul_0_1G42870 and ATTul_0_1G60580 and ATTul_0_1G71310 and ATTul_0_2G14110 and ATTul_0_2G29660 and ATTul_0_2G29840 and ATTul_0_3G30210 and ATTul_0_4G28750 and ATTul_0_5G64820 and AtCg00070 and AtCg00080 and AtCg00220 and AtCg00300 and AtCg00550 and AtCg00560 and AtCg00570 and AtCg00580 and AtCg00690 and AtCg00700 | -
photosystem II | 2 H2O, water [chloroplast] + 4 H+, proton [chloroplast] + 4 Photon [chloroplast] + 2 Plastoquinone-9 [chloroplast] + 0.00585607 prot_G00237 [chloroplast] + 0.0043989 prot_G00266 [chloroplast] + 0.00847227 prot_G00352 [chloroplast] + 0.00851752 prot_G00360 [chloroplast] + 0.00411388 prot_G00580 [chloroplast] + 0.00354605 prot_G00643 [chloroplast] + 0.00334461 prot_G00708 [chloroplast] + 0.0106049 prot_G00787 [chloroplast] + 0.00721216 prot_G01189 [chloroplast] + 0.0118793 prot_G01579 [chloroplast] + 0.0254697 prot_G01604 [chloroplast] + 0.011988 prot_G01631 [chloroplast] + 0.0033811 prot_G01646 [chloroplast] + 0.0170967 prot_G01648 [chloroplast] + 0.00342562 prot_P56779 [chloroplast] + 0.00150243 prot_P56781 [chloroplast] + 0.0025454 prot_P56782 [chloroplast] + 0.00239724 prot_P56790 [chloroplast] + 0.00163125 prot_P60129 [chloroplast] + 0.00139477 prot_P61839 [chloroplast] + 0.00161446 prot_P62095 [chloroplast] + 0.00152104 prot_P62100 [chloroplast] + 0.00138054 prot_P62109 [chloroplast] + 0.00172321 prot_P62113 [chloroplast] → O2, oxygen [chloroplast] + 4 H+, proton [thylakoidLumen] + 2 Plastoquinol-9 [chloroplast] | several | 1.10.3.9 | ATTul_0_CG10090 and ATTul_0_CG10360 and ATTul_0_CG10590 and ATTul_0_CG10670 and ATTul_0_CG10850 and ATTul_0_1G15560 and ATTul_0_1G42870 and ATTul_0_1G60580 and ATTul_0_1G71310 and ATTul_0_2G14110 and ATTul_0_2G29660 and ATTul_0_3G30210 and ATTul_0_3G45920 and ATTul_0_4G28750 and AtCg00070 and AtCg00080 and AtCg00220 and AtCg00300 and AtCg00550 and AtCg00560 and AtCg00570 and AtCg00580 and AtCg00690 and AtCg00700 | -
photosystem II | 2 H2O, water [chloroplast] + 4 H+, proton [chloroplast] + 4 Photon [chloroplast] + 2 Plastoquinone-9 [chloroplast] + 0.00585607 prot_G00237 [chloroplast] + 0.0043989 prot_G00266 [chloroplast] + 0.00847227 prot_G00352 [chloroplast] + 0.00851752 prot_G00360 [chloroplast] + 0.00411388 prot_G00580 [chloroplast] + 0.00354605 prot_G00643 [chloroplast] + 0.00334461 prot_G00708 [chloroplast] + 0.0106049 prot_G00787 [chloroplast] + 0.00721216 prot_G01189 [chloroplast] + 0.0118793 prot_G01579 [chloroplast] + 0.011988 prot_G01631 [chloroplast] + 0.0254697 prot_G01636 [chloroplast] + 0.0033811 prot_G01646 [chloroplast] + 0.0170967 prot_G01665 [chloroplast] + 0.00342562 prot_P56779 [chloroplast] + 0.00150243 prot_P56781 [chloroplast] + 0.0025454 prot_P56782 [chloroplast] + 0.00239724 prot_P56790 [chloroplast] + 0.00163125 prot_P60129 [chloroplast] + 0.00139477 prot_P61839 [chloroplast] + 0.00161446 prot_P62095 [chloroplast] + 0.00152104 prot_P62100 [chloroplast] + 0.00138054 prot_P62109 [chloroplast] + 0.00172321 prot_P62113 [chloroplast] → O2, oxygen [chloroplast] + 4 H+, proton [thylakoidLumen] + 2 Plastoquinol-9 [chloroplast] | several | 1.10.3.9 | ATTul_0_CG10090 and ATTul_0_CG10260 and ATTul_0_CG10660 and ATTul_0_CG10670 and ATTul_0_CG10850 and ATTul_0_1G15560 and ATTul_0_1G42870 and ATTul_0_1G60580 and ATTul_0_1G71310 and ATTul_0_2G14110 and ATTul_0_2G29660 and ATTul_0_3G30210 and ATTul_0_3G45920 and ATTul_0_4G28750 and AtCg00070 and AtCg00080 and AtCg00220 and AtCg00300 and AtCg00550 and AtCg00560 and AtCg00570 and AtCg00580 and AtCg00690 and AtCg00700 | -
photosystem II | 2 H2O, water [chloroplast] + 4 H+, proton [chloroplast] + 4 Photon [chloroplast] + 2 Plastoquinone-9 [chloroplast] + 0.00585607 prot_G00237 [chloroplast] + 0.0043989 prot_G00266 [chloroplast] + 0.00847227 prot_G00352 [chloroplast] + 0.00851752 prot_G00360 [chloroplast] + 0.00411388 prot_G00580 [chloroplast] + 0.00354605 prot_G00643 [chloroplast] + 0.00334461 prot_G00708 [chloroplast] + 0.0106049 prot_G00787 [chloroplast] + 0.00721216 prot_G01189 [chloroplast] + 0.0118793 prot_G01579 [chloroplast] + 0.0033811 prot_G01591 [chloroplast] + 0.0254697 prot_G01604 [chloroplast] + 0.011988 prot_G01631 [chloroplast] + 0.0170967 prot_G01648 [chloroplast] + 0.00342562 prot_P56779 [chloroplast] + 0.00150243 prot_P56781 [chloroplast] + 0.0025454 prot_P56782 [chloroplast] + 0.00239724 prot_P56790 [chloroplast] + 0.00163125 prot_P60129 [chloroplast] + 0.00139477 prot_P61839 [chloroplast] + 0.00161446 prot_P62095 [chloroplast] + 0.00152104 prot_P62100 [chloroplast] + 0.00138054 prot_P62109 [chloroplast] + 0.00172321 prot_P62113 [chloroplast] → O2, oxygen [chloroplast] + 4 H+, proton [thylakoidLumen] + 2 Plastoquinol-9 [chloroplast] | several | 1.10.3.9 | ATTul_0_CG10090 and ATTul_0_CG10360 and ATTul_0_CG10590 and ATTul_0_CG10600 and ATTul_0_CG10850 and ATTul_0_1G15560 and ATTul_0_1G42870 and ATTul_0_1G60580 and ATTul_0_1G71310 and ATTul_0_2G14110 and ATTul_0_2G29660 and ATTul_0_3G30210 and ATTul_0_3G45920 and ATTul_0_4G28750 and AtCg00070 and AtCg00080 and AtCg00220 and AtCg00300 and AtCg00550 and AtCg00560 and AtCg00570 and AtCg00580 and AtCg00690 and AtCg00700 | -
photosystem II | 2 H2O, water [chloroplast] + 4 H+, proton [chloroplast] + 4 Photon [chloroplast] + 2 Plastoquinone-9 [chloroplast] + 0.00585607 prot_G00237 [chloroplast] + 0.0043989 prot_G00266 [chloroplast] + 0.00847227 prot_G00352 [chloroplast] + 0.00851752 prot_G00360 [chloroplast] + 0.00411388 prot_G00580 [chloroplast] + 0.00354605 prot_G00643 [chloroplast] + 0.00334461 prot_G00708 [chloroplast] + 0.0106049 prot_G00787 [chloroplast] + 0.00721216 prot_G01189 [chloroplast] + 0.0118793 prot_G01579 [chloroplast] + 0.0254697 prot_G01604 [chloroplast] + 0.011988 prot_G01631 [chloroplast] + 0.0033811 prot_G01646 [chloroplast] + 0.00878283 prot_G01652 [chloroplast] + 0.00342562 prot_P56779 [chloroplast] + 0.00150243 prot_P56781 [chloroplast] + 0.0025454 prot_P56782 [chloroplast] + 0.00239724 prot_P56790 [chloroplast] + 0.00163125 prot_P60129 [chloroplast] + 0.00139477 prot_P61839 [chloroplast] + 0.00161446 prot_P62095 [chloroplast] + 0.00152104 prot_P62100 [chloroplast] + 0.00138054 prot_P62109 [chloroplast] + 0.00172321 prot_P62113 [chloroplast] → O2, oxygen [chloroplast] + 4 H+, proton [thylakoidLumen] + 2 Plastoquinol-9 [chloroplast] | several | 1.10.3.9 | ATTul_0_CG10090 and ATTul_0_CG10360 and ATTul_0_CG10500 and ATTul_0_CG10670 and ATTul_0_CG10850 and ATTul_0_1G15560 and ATTul_0_1G42870 and ATTul_0_1G60580 and ATTul_0_1G71310 and ATTul_0_2G14110 and ATTul_0_2G29660 and ATTul_0_3G30210 and ATTul_0_3G45920 and ATTul_0_4G28750 and AtCg00070 and AtCg00080 and AtCg00220 and AtCg00300 and AtCg00550 and AtCg00560 and AtCg00570 and AtCg00580 and AtCg00690 and AtCg00700 | -
photosystem II | 2 H2O, water [chloroplast] + 4 H+, proton [chloroplast] + 4 Photon [chloroplast] + 2 Plastoquinone-9 [chloroplast] + 0.00585607 prot_G00237 [chloroplast] + 0.0043989 prot_G00266 [chloroplast] + 0.00847227 prot_G00352 [chloroplast] + 0.00851752 prot_G00360 [chloroplast] + 0.00411388 prot_G00580 [chloroplast] + 0.00354605 prot_G00643 [chloroplast] + 0.00334461 prot_G00708 [chloroplast] + 0.0106049 prot_G00787 [chloroplast] + 0.00721216 prot_G01189 [chloroplast] + 0.0118793 prot_G01579 [chloroplast] + 0.0033811 prot_G01591 [chloroplast] + 0.011988 prot_G01631 [chloroplast] + 0.0254697 prot_G01636 [chloroplast] + 0.0170967 prot_G01665 [chloroplast] + 0.00342562 prot_P56779 [chloroplast] + 0.00150243 prot_P56781 [chloroplast] + 0.0025454 prot_P56782 [chloroplast] + 0.00239724 prot_P56790 [chloroplast] + 0.00163125 prot_P60129 [chloroplast] + 0.00139477 prot_P61839 [chloroplast] + 0.00161446 prot_P62095 [chloroplast] + 0.00152104 prot_P62100 [chloroplast] + 0.00138054 prot_P62109 [chloroplast] + 0.00172321 prot_P62113 [chloroplast] → O2, oxygen [chloroplast] + 4 H+, proton [thylakoidLumen] + 2 Plastoquinol-9 [chloroplast] | several | 1.10.3.9 | ATTul_0_CG10090 and ATTul_0_CG10260 and ATTul_0_CG10600 and ATTul_0_CG10660 and ATTul_0_CG10850 and ATTul_0_1G15560 and ATTul_0_1G42870 and ATTul_0_1G60580 and ATTul_0_1G71310 and ATTul_0_2G14110 and ATTul_0_2G29660 and ATTul_0_3G30210 and ATTul_0_3G45920 and ATTul_0_4G28750 and AtCg00070 and AtCg00080 and AtCg00220 and AtCg00300 and AtCg00550 and AtCg00560 and AtCg00570 and AtCg00580 and AtCg00690 and AtCg00700 | -
photosystem II | 2 H2O, water [chloroplast] + 4 H+, proton [chloroplast] + 4 Photon [chloroplast] + 2 Plastoquinone-9 [chloroplast] + 0.00585607 prot_G00237 [chloroplast] + 0.0043989 prot_G00266 [chloroplast] + 0.00847227 prot_G00352 [chloroplast] + 0.00851752 prot_G00360 [chloroplast] + 0.00411388 prot_G00580 [chloroplast] + 0.00354605 prot_G00643 [chloroplast] + 0.00334461 prot_G00708 [chloroplast] + 0.0106049 prot_G00787 [chloroplast] + 0.00721216 prot_G01189 [chloroplast] + 0.0118793 prot_G01579 [chloroplast] + 0.011988 prot_G01631 [chloroplast] + 0.0254697 prot_G01636 [chloroplast] + 0.0033811 prot_G01646 [chloroplast] + 0.0170967 prot_G01648 [chloroplast] + 0.00342562 prot_P56779 [chloroplast] + 0.00150243 prot_P56781 [chloroplast] + 0.0025454 prot_P56782 [chloroplast] + 0.00239724 prot_P56790 [chloroplast] + 0.00163125 prot_P60129 [chloroplast] + 0.00139477 prot_P61839 [chloroplast] + 0.00161446 prot_P62095 [chloroplast] + 0.00152104 prot_P62100 [chloroplast] + 0.00138054 prot_P62109 [chloroplast] + 0.00172321 prot_P62113 [chloroplast] → O2, oxygen [chloroplast] + 4 H+, proton [thylakoidLumen] + 2 Plastoquinol-9 [chloroplast] | several | 1.10.3.9 | ATTul_0_CG10090 and ATTul_0_CG10260 and ATTul_0_CG10590 and ATTul_0_CG10670 and ATTul_0_CG10850 and ATTul_0_1G15560 and ATTul_0_1G42870 and ATTul_0_1G60580 and ATTul_0_1G71310 and ATTul_0_2G14110 and ATTul_0_2G29660 and ATTul_0_3G30210 and ATTul_0_3G45920 and ATTul_0_4G28750 and AtCg00070 and AtCg00080 and AtCg00220 and AtCg00300 and AtCg00550 and AtCg00560 and AtCg00570 and AtCg00580 and AtCg00690 and AtCg00700 | -
photosystem II | 2 H2O, water [chloroplast] + 4 H+, proton [chloroplast] + 4 Photon [chloroplast] + 2 Plastoquinone-9 [chloroplast] + 0.00585607 prot_G00237 [chloroplast] + 0.0043989 prot_G00266 [chloroplast] + 0.00847227 prot_G00352 [chloroplast] + 0.00851752 prot_G00360 [chloroplast] + 0.00411388 prot_G00580 [chloroplast] + 0.00354605 prot_G00643 [chloroplast] + 0.00334461 prot_G00708 [chloroplast] + 0.0106049 prot_G00787 [chloroplast] + 0.00721216 prot_G01189 [chloroplast] + 0.0254697 prot_G01577 [chloroplast] + 0.0118793 prot_G01579 [chloroplast] + 0.011988 prot_G01631 [chloroplast] + 0.0033811 prot_G01646 [chloroplast] + 0.0170967 prot_G01665 [chloroplast] + 0.00342562 prot_P56779 [chloroplast] + 0.00150243 prot_P56781 [chloroplast] + 0.0025454 prot_P56782 [chloroplast] + 0.00239724 prot_P56790 [chloroplast] + 0.00163125 prot_P60129 [chloroplast] + 0.00139477 prot_P61839 [chloroplast] + 0.00161446 prot_P62095 [chloroplast] + 0.00152104 prot_P62100 [chloroplast] + 0.00138054 prot_P62109 [chloroplast] + 0.00172321 prot_P62113 [chloroplast] → O2, oxygen [chloroplast] + 4 H+, proton [thylakoidLumen] + 2 Plastoquinol-9 [chloroplast] | several | 1.10.3.9 | ATTul_0_CG10090 and ATTul_0_CG10180 and ATTul_0_CG10660 and ATTul_0_CG10670 and ATTul_0_CG10850 and ATTul_0_1G15560 and ATTul_0_1G42870 and ATTul_0_1G60580 and ATTul_0_1G71310 and ATTul_0_2G14110 and ATTul_0_2G29660 and ATTul_0_3G30210 and ATTul_0_3G45920 and ATTul_0_4G28750 and AtCg00070 and AtCg00080 and AtCg00220 and AtCg00300 and AtCg00550 and AtCg00560 and AtCg00570 and AtCg00580 and AtCg00690 and AtCg00700 | -
photosystem II | 2 H2O, water [chloroplast] + 4 H+, proton [chloroplast] + 4 Photon [chloroplast] + 2 Plastoquinone-9 [chloroplast] + 0.00585607 prot_G00237 [chloroplast] + 0.0043989 prot_G00266 [chloroplast] + 0.00847227 prot_G00352 [chloroplast] + 0.00851752 prot_G00360 [chloroplast] + 0.00411388 prot_G00580 [chloroplast] + 0.00354605 prot_G00643 [chloroplast] + 0.00334461 prot_G00708 [chloroplast] + 0.0106049 prot_G00787 [chloroplast] + 0.00721216 prot_G01189 [chloroplast] + 0.0118793 prot_G01579 [chloroplast] + 0.0033811 prot_G01591 [chloroplast] + 0.0254697 prot_G01604 [chloroplast] + 0.011988 prot_G01631 [chloroplast] + 0.00878283 prot_G01652 [chloroplast] + 0.00342562 prot_P56779 [chloroplast] + 0.00150243 prot_P56781 [chloroplast] + 0.0025454 prot_P56782 [chloroplast] + 0.00239724 prot_P56790 [chloroplast] + 0.00163125 prot_P60129 [chloroplast] + 0.00139477 prot_P61839 [chloroplast] + 0.00161446 prot_P62095 [chloroplast] + 0.00152104 prot_P62100 [chloroplast] + 0.00138054 prot_P62109 [chloroplast] + 0.00172321 prot_P62113 [chloroplast] → O2, oxygen [chloroplast] + 4 H+, proton [thylakoidLumen] + 2 Plastoquinol-9 [chloroplast] | several | 1.10.3.9 | ATTul_0_CG10090 and ATTul_0_CG10360 and ATTul_0_CG10500 and ATTul_0_CG10600 and ATTul_0_CG10850 and ATTul_0_1G15560 and ATTul_0_1G42870 and ATTul_0_1G60580 and ATTul_0_1G71310 and ATTul_0_2G14110 and ATTul_0_2G29660 and ATTul_0_3G30210 and ATTul_0_3G45920 and ATTul_0_4G28750 and AtCg00070 and AtCg00080 and AtCg00220 and AtCg00300 and AtCg00550 and AtCg00560 and AtCg00570 and AtCg00580 and AtCg00690 and AtCg00700 | -
photosystem II | 2 H2O, water [chloroplast] + 4 H+, proton [chloroplast] + 4 Photon [chloroplast] + 2 Plastoquinone-9 [chloroplast] + 0.00585607 prot_G00237 [chloroplast] + 0.0043989 prot_G00266 [chloroplast] + 0.00847227 prot_G00352 [chloroplast] + 0.00851752 prot_G00360 [chloroplast] + 0.00411388 prot_G00580 [chloroplast] + 0.00354605 prot_G00643 [chloroplast] + 0.00334461 prot_G00708 [chloroplast] + 0.0106049 prot_G00787 [chloroplast] + 0.00721216 prot_G01189 [chloroplast] + 0.0118793 prot_G01579 [chloroplast] + 0.0033811 prot_G01591 [chloroplast] + 0.011988 prot_G01631 [chloroplast] + 0.0254697 prot_G01636 [chloroplast] + 0.0170967 prot_G01648 [chloroplast] + 0.00342562 prot_P56779 [chloroplast] + 0.00150243 prot_P56781 [chloroplast] + 0.0025454 prot_P56782 [chloroplast] + 0.00239724 prot_P56790 [chloroplast] + 0.00163125 prot_P60129 [chloroplast] + 0.00139477 prot_P61839 [chloroplast] + 0.00161446 prot_P62095 [chloroplast] + 0.00152104 prot_P62100 [chloroplast] + 0.00138054 prot_P62109 [chloroplast] + 0.00172321 prot_P62113 [chloroplast] → O2, oxygen [chloroplast] + 4 H+, proton [thylakoidLumen] + 2 Plastoquinol-9 [chloroplast] | several | 1.10.3.9 | ATTul_0_CG10090 and ATTul_0_CG10260 and ATTul_0_CG10590 and ATTul_0_CG10600 and ATTul_0_CG10850 and ATTul_0_1G15560 and ATTul_0_1G42870 and ATTul_0_1G60580 and ATTul_0_1G71310 and ATTul_0_2G14110 and ATTul_0_2G29660 and ATTul_0_3G30210 and ATTul_0_3G45920 and ATTul_0_4G28750 and AtCg00070 and AtCg00080 and AtCg00220 and AtCg00300 and AtCg00550 and AtCg00560 and AtCg00570 and AtCg00580 and AtCg00690 and AtCg00700 | -
photosystem II | 2 H2O, water [chloroplast] + 4 H+, proton [chloroplast] + 4 Photon [chloroplast] + 2 Plastoquinone-9 [chloroplast] + 0.00585607 prot_G00237 [chloroplast] + 0.0043989 prot_G00266 [chloroplast] + 0.00847227 prot_G00352 [chloroplast] + 0.00851752 prot_G00360 [chloroplast] + 0.00411388 prot_G00580 [chloroplast] + 0.00354605 prot_G00643 [chloroplast] + 0.00334461 prot_G00708 [chloroplast] + 0.0106049 prot_G00787 [chloroplast] + 0.00721216 prot_G01189 [chloroplast] + 0.0254697 prot_G01577 [chloroplast] + 0.0118793 prot_G01579 [chloroplast] + 0.0033811 prot_G01591 [chloroplast] + 0.011988 prot_G01631 [chloroplast] + 0.0170967 prot_G01665 [chloroplast] + 0.00342562 prot_P56779 [chloroplast] + 0.00150243 prot_P56781 [chloroplast] + 0.0025454 prot_P56782 [chloroplast] + 0.00239724 prot_P56790 [chloroplast] + 0.00163125 prot_P60129 [chloroplast] + 0.00139477 prot_P61839 [chloroplast] + 0.00161446 prot_P62095 [chloroplast] + 0.00152104 prot_P62100 [chloroplast] + 0.00138054 prot_P62109 [chloroplast] + 0.00172321 prot_P62113 [chloroplast] → O2, oxygen [chloroplast] + 4 H+, proton [thylakoidLumen] + 2 Plastoquinol-9 [chloroplast] | several | 1.10.3.9 | ATTul_0_CG10090 and ATTul_0_CG10180 and ATTul_0_CG10600 and ATTul_0_CG10660 and ATTul_0_CG10850 and ATTul_0_1G15560 and ATTul_0_1G42870 and ATTul_0_1G60580 and ATTul_0_1G71310 and ATTul_0_2G14110 and ATTul_0_2G29660 and ATTul_0_3G30210 and ATTul_0_3G45920 and ATTul_0_4G28750 and AtCg00070 and AtCg00080 and AtCg00220 and AtCg00300 and AtCg00550 and AtCg00560 and AtCg00570 and AtCg00580 and AtCg00690 and AtCg00700 | -
photosystem II | 2 H2O, water [chloroplast] + 4 H+, proton [chloroplast] + 4 Photon [chloroplast] + 2 Plastoquinone-9 [chloroplast] + 0.00585607 prot_G00237 [chloroplast] + 0.0043989 prot_G00266 [chloroplast] + 0.00847227 prot_G00352 [chloroplast] + 0.00840804 prot_G00479 [chloroplast] + 0.00411388 prot_G00580 [chloroplast] + 0.00354605 prot_G00643 [chloroplast] + 0.00334461 prot_G00708 [chloroplast] + 0.00721216 prot_G01189 [chloroplast] + 0.0106338 prot_G01275 [chloroplast] + 0.0118793 prot_G01579 [chloroplast] + 0.011988 prot_G01631 [chloroplast] + 0.0254697 prot_G01636 [chloroplast] + 0.0033811 prot_G01646 [chloroplast] + 0.0170967 prot_G01665 [chloroplast] + 0.00342562 prot_P56779 [chloroplast] + 0.00150243 prot_P56781 [chloroplast] + 0.0025454 prot_P56782 [chloroplast] + 0.00239724 prot_P56790 [chloroplast] + 0.00163125 prot_P60129 [chloroplast] + 0.00139477 prot_P61839 [chloroplast] + 0.00161446 prot_P62095 [chloroplast] + 0.00152104 prot_P62100 [chloroplast] + 0.00138054 prot_P62109 [chloroplast] + 0.00172321 prot_P62113 [chloroplast] → O2, oxygen [chloroplast] + 4 H+, proton [thylakoidLumen] + 2 Plastoquinol-9 [chloroplast] | several | 1.10.3.9 | ATTul_0_CG10090 and ATTul_0_CG10260 and ATTul_0_CG10660 and ATTul_0_CG10670 and ATTul_0_CG10850 and ATTul_0_1G42870 and ATTul_0_1G60580 and ATTul_0_1G71310 and ATTul_0_2G14110 and ATTul_0_2G29660 and ATTul_0_2G29840 and ATTul_0_3G30210 and ATTul_0_4G28750 and ATTul_0_5G64820 and AtCg00070 and AtCg00080 and AtCg00220 and AtCg00300 and AtCg00550 and AtCg00560 and AtCg00570 and AtCg00580 and AtCg00690 and AtCg00700 | -
photosystem II | 2 H2O, water [chloroplast] + 4 H+, proton [chloroplast] + 4 Photon [chloroplast] + 2 Plastoquinone-9 [chloroplast] + 0.00585607 prot_G00237 [chloroplast] + 0.0043989 prot_G00266 [chloroplast] + 0.00847227 prot_G00352 [chloroplast] + 0.00840804 prot_G00479 [chloroplast] + 0.00411388 prot_G00580 [chloroplast] + 0.00354605 prot_G00643 [chloroplast] + 0.00334461 prot_G00708 [chloroplast] + 0.00721216 prot_G01189 [chloroplast] + 0.0106338 prot_G01275 [chloroplast] + 0.0033811 prot_G01591 [chloroplast] + 0.011988 prot_G01631 [chloroplast] + 0.0254697 prot_G01636 [chloroplast] + 0.0118793 prot_G01658 [chloroplast] + 0.0170967 prot_G01665 [chloroplast] + 0.00342562 prot_P56779 [chloroplast] + 0.00150243 prot_P56781 [chloroplast] + 0.0025454 prot_P56782 [chloroplast] + 0.00239724 prot_P56790 [chloroplast] + 0.00163125 prot_P60129 [chloroplast] + 0.00139477 prot_P61839 [chloroplast] + 0.00161446 prot_P62095 [chloroplast] + 0.00152104 prot_P62100 [chloroplast] + 0.00138054 prot_P62109 [chloroplast] + 0.00172321 prot_P62113 [chloroplast] → O2, oxygen [chloroplast] + 4 H+, proton [thylakoidLumen] + 2 Plastoquinol-9 [chloroplast] | several | 1.10.3.9 | ATTul_0_CG10040 and ATTul_0_CG10090 and ATTul_0_CG10260 and ATTul_0_CG10600 and ATTul_0_CG10660 and ATTul_0_1G42870 and ATTul_0_1G60580 and ATTul_0_1G71310 and ATTul_0_2G14110 and ATTul_0_2G29660 and ATTul_0_2G29840 and ATTul_0_3G30210 and ATTul_0_4G28750 and ATTul_0_5G64820 and AtCg00070 and AtCg00080 and AtCg00220 and AtCg00300 and AtCg00550 and AtCg00560 and AtCg00570 and AtCg00580 and AtCg00690 and AtCg00700 | -
photosystem II | 2 H2O, water [chloroplast] + 4 H+, proton [chloroplast] + 4 Photon [chloroplast] + 2 Plastoquinone-9 [chloroplast] + 0.00585607 prot_G00237 [chloroplast] + 0.0043989 prot_G00266 [chloroplast] + 0.00847227 prot_G00352 [chloroplast] + 0.00851752 prot_G00360 [chloroplast] + 0.00411388 prot_G00580 [chloroplast] + 0.00354605 prot_G00643 [chloroplast] + 0.00334461 prot_G00708 [chloroplast] + 0.0106049 prot_G00787 [chloroplast] + 0.00721216 prot_G01189 [chloroplast] + 0.0254697 prot_G01577 [chloroplast] + 0.0118793 prot_G01579 [chloroplast] + 0.011988 prot_G01631 [chloroplast] + 0.0033811 prot_G01646 [chloroplast] + 0.0170967 prot_G01648 [chloroplast] + 0.00342562 prot_P56779 [chloroplast] + 0.00150243 prot_P56781 [chloroplast] + 0.0025454 prot_P56782 [chloroplast] + 0.00239724 prot_P56790 [chloroplast] + 0.00163125 prot_P60129 [chloroplast] + 0.00139477 prot_P61839 [chloroplast] + 0.00161446 prot_P62095 [chloroplast] + 0.00152104 prot_P62100 [chloroplast] + 0.00138054 prot_P62109 [chloroplast] + 0.00172321 prot_P62113 [chloroplast] → O2, oxygen [chloroplast] + 4 H+, proton [thylakoidLumen] + 2 Plastoquinol-9 [chloroplast] | several | 1.10.3.9 | ATTul_0_CG10090 and ATTul_0_CG10180 and ATTul_0_CG10590 and ATTul_0_CG10670 and ATTul_0_CG10850 and ATTul_0_1G15560 and ATTul_0_1G42870 and ATTul_0_1G60580 and ATTul_0_1G71310 and ATTul_0_2G14110 and ATTul_0_2G29660 and ATTul_0_3G30210 and ATTul_0_3G45920 and ATTul_0_4G28750 and AtCg00070 and AtCg00080 and AtCg00220 and AtCg00300 and AtCg00550 and AtCg00560 and AtCg00570 and AtCg00580 and AtCg00690 and AtCg00700 | -
photosystem II | 2 H2O, water [chloroplast] + 4 H+, proton [chloroplast] + 4 Photon [chloroplast] + 2 Plastoquinone-9 [chloroplast] + 0.00585607 prot_G00237 [chloroplast] + 0.0043989 prot_G00266 [chloroplast] + 0.00847227 prot_G00352 [chloroplast] + 0.00851752 prot_G00360 [chloroplast] + 0.00411388 prot_G00580 [chloroplast] + 0.00354605 prot_G00643 [chloroplast] + 0.00334461 prot_G00708 [chloroplast] + 0.0106049 prot_G00787 [chloroplast] + 0.00721216 prot_G01189 [chloroplast] + 0.0118793 prot_G01579 [chloroplast] + 0.011988 prot_G01631 [chloroplast] + 0.0254697 prot_G01636 [chloroplast] + 0.0033811 prot_G01646 [chloroplast] + 0.00878283 prot_G01652 [chloroplast] + 0.00342562 prot_P56779 [chloroplast] + 0.00150243 prot_P56781 [chloroplast] + 0.0025454 prot_P56782 [chloroplast] + 0.00239724 prot_P56790 [chloroplast] + 0.00163125 prot_P60129 [chloroplast] + 0.00139477 prot_P61839 [chloroplast] + 0.00161446 prot_P62095 [chloroplast] + 0.00152104 prot_P62100 [chloroplast] + 0.00138054 prot_P62109 [chloroplast] + 0.00172321 prot_P62113 [chloroplast] → O2, oxygen [chloroplast] + 4 H+, proton [thylakoidLumen] + 2 Plastoquinol-9 [chloroplast] | several | 1.10.3.9 | ATTul_0_CG10090 and ATTul_0_CG10260 and ATTul_0_CG10500 and ATTul_0_CG10670 and ATTul_0_CG10850 and ATTul_0_1G15560 and ATTul_0_1G42870 and ATTul_0_1G60580 and ATTul_0_1G71310 and ATTul_0_2G14110 and ATTul_0_2G29660 and ATTul_0_3G30210 and ATTul_0_3G45920 and ATTul_0_4G28750 and AtCg00070 and AtCg00080 and AtCg00220 and AtCg00300 and AtCg00550 and AtCg00560 and AtCg00570 and AtCg00580 and AtCg00690 and AtCg00700 | -
photosystem II | 2 H2O, water [chloroplast] + 4 H+, proton [chloroplast] + 4 Photon [chloroplast] + 2 Plastoquinone-9 [chloroplast] + 0.00585607 prot_G00237 [chloroplast] + 0.0043989 prot_G00266 [chloroplast] + 0.00847227 prot_G00352 [chloroplast] + 0.00851752 prot_G00360 [chloroplast] + 0.00411388 prot_G00580 [chloroplast] + 0.00354605 prot_G00643 [chloroplast] + 0.00334461 prot_G00708 [chloroplast] + 0.0106049 prot_G00787 [chloroplast] + 0.00721216 prot_G01189 [chloroplast] + 0.0118793 prot_G01579 [chloroplast] + 0.011988 prot_G01631 [chloroplast] + 0.0033811 prot_G01646 [chloroplast] + 0.0115804 prot_G01647 [chloroplast] + 0.0170967 prot_G01665 [chloroplast] + 0.00342562 prot_P56779 [chloroplast] + 0.00150243 prot_P56781 [chloroplast] + 0.0025454 prot_P56782 [chloroplast] + 0.00239724 prot_P56790 [chloroplast] + 0.00163125 prot_P60129 [chloroplast] + 0.00139477 prot_P61839 [chloroplast] + 0.00161446 prot_P62095 [chloroplast] + 0.00152104 prot_P62100 [chloroplast] + 0.00138054 prot_P62109 [chloroplast] + 0.00172321 prot_P62113 [chloroplast] → O2, oxygen [chloroplast] + 4 H+, proton [thylakoidLumen] + 2 Plastoquinol-9 [chloroplast] | several | 1.10.3.9 | ATTul_0_CG10090 and ATTul_0_CG10100 and ATTul_0_CG10660 and ATTul_0_CG10670 and ATTul_0_CG10850 and ATTul_0_1G15560 and ATTul_0_1G42870 and ATTul_0_1G60580 and ATTul_0_1G71310 and ATTul_0_2G14110 and ATTul_0_2G29660 and ATTul_0_3G30210 and ATTul_0_3G45920 and ATTul_0_4G28750 and AtCg00070 and AtCg00080 and AtCg00220 and AtCg00300 and AtCg00550 and AtCg00560 and AtCg00570 and AtCg00580 and AtCg00690 and AtCg00700 | -
photosystem II | 2 H2O, water [chloroplast] + 4 H+, proton [chloroplast] + 4 Photon [chloroplast] + 2 Plastoquinone-9 [chloroplast] + 0.00585607 prot_G00237 [chloroplast] + 0.0043989 prot_G00266 [chloroplast] + 0.00847227 prot_G00352 [chloroplast] + 0.00851752 prot_G00360 [chloroplast] + 0.00411388 prot_G00580 [chloroplast] + 0.00354605 prot_G00643 [chloroplast] + 0.00334461 prot_G00708 [chloroplast] + 0.0106049 prot_G00787 [chloroplast] + 0.00721216 prot_G01189 [chloroplast] + 0.0254697 prot_G01577 [chloroplast] + 0.0118793 prot_G01579 [chloroplast] + 0.0033811 prot_G01591 [chloroplast] + 0.011988 prot_G01631 [chloroplast] + 0.0170967 prot_G01648 [chloroplast] + 0.00342562 prot_P56779 [chloroplast] + 0.00150243 prot_P56781 [chloroplast] + 0.0025454 prot_P56782 [chloroplast] + 0.00239724 prot_P56790 [chloroplast] + 0.00163125 prot_P60129 [chloroplast] + 0.00139477 prot_P61839 [chloroplast] + 0.00161446 prot_P62095 [chloroplast] + 0.00152104 prot_P62100 [chloroplast] + 0.00138054 prot_P62109 [chloroplast] + 0.00172321 prot_P62113 [chloroplast] → O2, oxygen [chloroplast] + 4 H+, proton [thylakoidLumen] + 2 Plastoquinol-9 [chloroplast] | several | 1.10.3.9 | ATTul_0_CG10090 and ATTul_0_CG10180 and ATTul_0_CG10590 and ATTul_0_CG10600 and ATTul_0_CG10850 and ATTul_0_1G15560 and ATTul_0_1G42870 and ATTul_0_1G60580 and ATTul_0_1G71310 and ATTul_0_2G14110 and ATTul_0_2G29660 and ATTul_0_3G30210 and ATTul_0_3G45920 and ATTul_0_4G28750 and AtCg00070 and AtCg00080 and AtCg00220 and AtCg00300 and AtCg00550 and AtCg00560 and AtCg00570 and AtCg00580 and AtCg00690 and AtCg00700 | -
photosystem II | 2 H2O, water [chloroplast] + 4 H+, proton [chloroplast] + 4 Photon [chloroplast] + 2 Plastoquinone-9 [chloroplast] + 0.00585607 prot_G00237 [chloroplast] + 0.0043989 prot_G00266 [chloroplast] + 0.00847227 prot_G00352 [chloroplast] + 0.00851752 prot_G00360 [chloroplast] + 0.00411388 prot_G00580 [chloroplast] + 0.00354605 prot_G00643 [chloroplast] + 0.00334461 prot_G00708 [chloroplast] + 0.0106049 prot_G00787 [chloroplast] + 0.00721216 prot_G01189 [chloroplast] + 0.0118793 prot_G01579 [chloroplast] + 0.0033811 prot_G01591 [chloroplast] + 0.011988 prot_G01631 [chloroplast] + 0.0254697 prot_G01636 [chloroplast] + 0.00878283 prot_G01652 [chloroplast] + 0.00342562 prot_P56779 [chloroplast] + 0.00150243 prot_P56781 [chloroplast] + 0.0025454 prot_P56782 [chloroplast] + 0.00239724 prot_P56790 [chloroplast] + 0.00163125 prot_P60129 [chloroplast] + 0.00139477 prot_P61839 [chloroplast] + 0.00161446 prot_P62095 [chloroplast] + 0.00152104 prot_P62100 [chloroplast] + 0.00138054 prot_P62109 [chloroplast] + 0.00172321 prot_P62113 [chloroplast] → O2, oxygen [chloroplast] + 4 H+, proton [thylakoidLumen] + 2 Plastoquinol-9 [chloroplast] | several | 1.10.3.9 | ATTul_0_CG10090 and ATTul_0_CG10260 and ATTul_0_CG10500 and ATTul_0_CG10600 and ATTul_0_CG10850 and ATTul_0_1G15560 and ATTul_0_1G42870 and ATTul_0_1G60580 and ATTul_0_1G71310 and ATTul_0_2G14110 and ATTul_0_2G29660 and ATTul_0_3G30210 and ATTul_0_3G45920 and ATTul_0_4G28750 and AtCg00070 and AtCg00080 and AtCg00220 and AtCg00300 and AtCg00550 and AtCg00560 and AtCg00570 and AtCg00580 and AtCg00690 and AtCg00700 | -

Subsystem: Water-water cycle